One subsystem of model_1 (rafaefarrukh/BSc_Thesis), a genome-scale metabolic model of an organism or community that the file does not name: 78 reactions and 2 genes.
The model file names no subsystems; reactions are grouped by the subsystem or pathway that their identifiers have in BiGG, VMH, KEGG or MetaCyc, so a group may be only a fragment of its pathway.

1. 23cAMP transport via diffusion (extracellular to periplasm)
   2',3'-Cyclic AMP [extracellular space] <=> 2',3'-Cyclic AMP [periplasm]

2. 23cCMP transport via diffusion (extracellular to periplasm)
   2',3'-Cyclic CMP [extracellular space] <=> 2',3'-Cyclic CMP [periplasm]

3. 23cGMP transport via diffusion (extracellular to periplasm)
   2',3'-Cyclic GMP [extracellular space] <=> 2',3'-Cyclic GMP [periplasm]

4. 23cUMP transport via diffusion (extracellular to periplasm)
   2',3'-Cyclic UMP [extracellular space] <=> 2',3'-Cyclic UMP [periplasm]

5. Acetoacetate transport via diffusion (extracellular to periplasm)
   Acetoacetate [extracellular space] <=> Acetoacetate [periplasm]

6. N-Acetyl-D-glucosamine transport via diffusion (extracellular to periplasm)
   N-Acetyl-D-glucosamine [extracellular space] <=> N-Acetyl-D-glucosamine [periplasm]

7. Cisaconitat transport via diffusion extracellular to periplasm
   Cis-Aconitate [extracellular space] <=> Cis-Aconitate [periplasm]

8. Acetate transport via diffusion (extracellular to periplasm)
   Acetate [extracellular space] <=> Acetate [periplasm]
   Genes: BHNFPM_00649

9. AEP transport via diffusion extracellular to periplasm
   2-Aminoethylphosphonate [extracellular space] <=> 2-Aminoethylphosphonate [periplasm]

10. Agmatine transport via diffusion (extracellular to periplasm)
   Agmatine [extracellular space] <=> Agmatine [periplasm]

11. L-alanine transport via diffusion (extracellular to periplasm)
   L-Alanine [extracellular space] => L-Alanine [periplasm]

12. Beta-alanine transport via diffusion (extracellular to periplasm)
   Beta-Alanine [extracellular space] <=> Beta-Alanine [periplasm]

13. Butanesulfonate transport via diffusion (extracellular to periplasm)
   Butanesulfonate [extracellular space] <=> Butanesulfonate [periplasm]
   Genes: BHNFPM_00649

14. Butyrate transport via diffusion (extracellular to periplasm)
   Butyrate (n-C4:0) [extracellular space] <=> Butyrate (n-C4:0) [periplasm]
   Genes: BHNFPM_00649

15. Calcium (Ca+2) transport via diffusion (extracellular to periplasm), EC 3.6.3.8
   Calcium [extracellular space] <=> Calcium [periplasm]
   Genes: BHNFPM_00649

16. Cadmium (Cd+2) transport via diffusion (extracellular to periplasm)
   Cadmium [extracellular space] <=> Cadmium [periplasm]
   Genes: BHNFPM_00649

17. Chloride (Cl-1) transport via diffusion (extracellular to periplasm)
   Chloride [extracellular space] <=> Chloride [periplasm]
   Genes: BHNFPM_00649

18. CO2 transport via diffusion (extracellular to periplasm)
   CO2 [extracellular space] => CO2 [periplasm]
   Genes: BHNFPM_00649 (can also be spontaneous)

19. Cobalt (Co+2) transport via diffusion (extracellular to periplasm)
   Co2+ [extracellular space] => Co2+ [periplasm]
   Genes: BHNFPM_00649

20. Copper (Cu+2) transport via diffusion (extracellular to periplasm)
   Copper [extracellular space] <=> Copper [periplasm]
   Genes: BHNFPM_00649

21. Cytidine transport via diffusion (extracellular to periplasm)
   Cytidine [extracellular space] <=> Cytidine [periplasm]

22. Decanoate transport via diffusion (extracellular to periplasm)
   Decanoate (n-C10:0) [extracellular space] <=> Decanoate (n-C10:0) [periplasm]

23. D-serine transport via diffusion (extracellular to periplasm)
   D-Serine [extracellular space] <=> D-Serine [periplasm]

24. Ethanesulfonate transport via diffusion (extracellular to periplasm)
   Ethanesulfonate [extracellular space] <=> Ethanesulfonate [periplasm]
   Genes: BHNFPM_00649

25. Ethanol transport via diffusion (extracellular to periplasm)
   Ethanol [extracellular space] <=> Ethanol [periplasm]
   Genes: BHNFPM_00649

26. Iron (II) transport via diffusion (extracellular to periplasm)
   Fe2+ [extracellular space] => Fe2+ [periplasm]
   Genes: BHNFPM_00649 or BHNFPM_04457

27. Iron (III) transport via diffusion (extracellular to periplasm)
   Iron (Fe3+) [extracellular space] <=> Iron (Fe3+) [periplasm]
   Genes: BHNFPM_00649

28. Formate transport via diffusion (extracellular to periplasm)
   Formate [extracellular space] <=> Formate [periplasm]
   Genes: BHNFPM_00649

29. D-galacturonate transport via diffusion (extracellular to periplasm)
   D-Galacturonate [extracellular space] <=> D-Galacturonate [periplasm]
   Genes: BHNFPM_00649

30. D-glucuronat transport via diffusion (extracellular to periplasm)
   D-Glucuronate [extracellular space] <=> D-Glucuronate [periplasm]
   Genes: BHNFPM_00649

31. L-glutamate transport via diffusion (extracellular to periplasm)
   L-Glutamate [extracellular space] <=> L-Glutamate [periplasm]

32. Glycine betaine transport via diffusion (extracellular to periplasm)
   Glycine betaine [extracellular space] => Glycine betaine [periplasm]

33. Glycerol transport via diffusion (extracellular to periplasm)
   Glycerol [extracellular space] => Glycerol [periplasm]
   Genes: BHNFPM_00649

34. Glycine transport via diffusion (extracellular to periplasm)
   Glycine [extracellular space] <=> Glycine [periplasm]

35. H2O transport via diffusion (extracellular to periplasm)
   H2O [extracellular space] <=> H2O [periplasm]
   Genes: BHNFPM_00649 (can also be spontaneous)

36. Hydrogen transport via diffusion (extracellular to periplasm)
   Hydrogen [extracellular space] <=> Hydrogen [periplasm]
   Genes: BHNFPM_00649

37. Mercury (Hg+2) transport via diffusion (extracellular to periplasm)
   Mercury charged 2 [extracellular space] => Mercury charged 2 [periplasm]

38. Hexanoate transport via diffusion (extracellular to periplasm)
   Hexanoate (n-C6:0) [extracellular space] <=> Hexanoate (n-C6:0) [periplasm]

39. Hypoxanthine transport via diffusion (extracellular to periplasm)
   Hypoxanthine [extracellular space] <=> Hypoxanthine [periplasm]
   Genes: BHNFPM_00649

40. Proton transport via diffusion (extracellular to periplasm)
   H+ [extracellular space] => H+ [periplasm]
   Genes: BHNFPM_00649

41. Citrate transport via diffusion extracellular to periplasm
   Isocitrate [extracellular space] <=> Isocitrate [periplasm]

42. L-isoleucine transport via diffusion (extracellular to periplasm)
   L-Isoleucine [extracellular space] <=> L-Isoleucine [periplasm]
   Genes: BHNFPM_00649

43. Isethionate transport via diffusion (extracellular to periplasm)
   Isethionic acid [extracellular space] <=> Isethionic acid [periplasm]
   Genes: BHNFPM_00649

44. Potassium transport via diffusion (extracellular to periplasm)
   Potassium [extracellular space] <=> Potassium [periplasm]
   Genes: BHNFPM_00649

45. L-alanyl-L-glutamate transport via diffusion (extracellular to periplasm)
   L-alanine-L-glutamate [extracellular space] <=> L-alanine-L-glutamate [periplasm]

46. L-leucine transport via diffusion (extracellular to periplasm)
   L-Leucine [extracellular space] => L-Leucine [periplasm]
   Genes: BHNFPM_00649

47. L-lysine transport via diffusion (extracellular to periplasm)
   L-Lysine [extracellular space] <=> L-Lysine [periplasm]
   Genes: BHNFPM_00649

48. D-Malate transport via diffusion (extracellular to periplasm)
   D-Malate [extracellular space] <=> D-Malate [periplasm]

49. 2-O-alpha-mannosyl-D-glycerate transport via diffusion (extracellular to periplasm)
   2(alpha-D-Mannosyl)-D-glycerate [extracellular space] <=> 2(alpha-D-Mannosyl)-D-glycerate [periplasm]

50. Methanol transport via diffusion (extracellular to periplasm)
   Methanol [extracellular space] <=> Methanol [periplasm]
   Genes: BHNFPM_00649 (can also be spontaneous)

51. Magnesium (Mg+2) transport via diffusion (extracellular to periplasm)
   Magnesium [extracellular space] <=> Magnesium [periplasm]
   Genes: BHNFPM_00649

52. S-methyl-L-methionine transport via diffusion (extracellular to periplasm)
   S-Methyl-L-methionine [extracellular space] <=> S-Methyl-L-methionine [periplasm]

53. Mannitol transport via diffusion (extracellular to periplasm)
   D-Mannitol [extracellular space] <=> D-Mannitol [periplasm]

54. Manganese (Mn+2) transport via diffusion (extracellular to periplasm)
   Manganese [extracellular space] => Manganese [periplasm]
   Genes: BHNFPM_00649

55. Molybdate transport via diffusion (extracellular to periplasm)
   Molybdate [extracellular space] <=> Molybdate [periplasm]
   Genes: BHNFPM_00649

56. Methanesulfonate transport via diffusion (extracellular to periplasm)
   Methanesulfonate [extracellular space] <=> Methanesulfonate [periplasm]
   Genes: BHNFPM_00649

57. Sodium transport via diffusion (extracellular to periplasm)
   Sodium [extracellular space] => Sodium [periplasm]
   Genes: BHNFPM_00649

58. Ammonia transport via diffusion (extracellular to periplasm)
   Ammonium [extracellular space] => Ammonium [periplasm]
   Genes: BHNFPM_00649 (can also be spontaneous)

59. Nickel transport via diffusion (extracellular to periplasm)
   Nickel [extracellular space] <=> Nickel [periplasm]
   Genes: BHNFPM_00649

60. Nitrite transport via diffusion (extracellular to periplasm)
   Nitrite [extracellular space] <=> Nitrite [periplasm]
   Genes: BHNFPM_00649

61. Nitrate transport via diffusion (extracellular to periplasm)
   Nitrate [extracellular space] <=> Nitrate [periplasm]
   Genes: BHNFPM_00649

62. Oxygen transport via diffusion (extracellular to periplasm)
   O2 [extracellular space] <=> O2 [periplasm]
   Genes: none (spontaneous)

63. Octanoate transport via diffusion (extracellular to periplasm)
   Octanoate (n-C8:0) [extracellular space] <=> Octanoate (n-C8:0) [periplasm]

64. Phosphate transport via diffusion (extracellular to periplasm)
   Phosphate [extracellular space] => Phosphate [periplasm]
   Genes: BHNFPM_00649

65. Pantothenate transport via diffusion (extracellular to periplasm)
   (R)-Pantothenate [extracellular space] <=> (R)-Pantothenate [periplasm]

66. Propionate transport via diffusion
   Propionate (n-C3:0) [extracellular space] <=> Propionate (n-C3:0) [periplasm]
   Genes: BHNFPM_00649

67. L-Prolinylglycine transport via diffusion (extracellular to periplasm)
   L-Prolinylglycine [extracellular space] <=> L-Prolinylglycine [periplasm]

68. L-proline transport via diffusion (extracellular to periplasm)
   L-Proline [extracellular space] <=> L-Proline [periplasm]

69. Pyruvate transport via diffusion (extracellular to periplasm)
   Pyruvate [extracellular space] <=> Pyruvate [periplasm]
   Genes: BHNFPM_00649

70. Ribose transport via diffusion (extracellular to periplasm)
   D-Ribose [extracellular space] <=> D-Ribose [periplasm]

71. Sulfite transport via diffusion (extracellular to periplasm)
   Sulfite [extracellular space] <=> Sulfite [periplasm]
   Genes: BHNFPM_00649

72. Sulfate transport via diffusion (extracellular to periplasm)
   Sulfate [extracellular space] <=> Sulfate [periplasm]
   Genes: BHNFPM_00649

73. Sulfoaceate transport via diffusion (extracellular to periplasm)
   Sulfoacetate [extracellular space] <=> Sulfoacetate [periplasm]
   Genes: BHNFPM_00649

74. Taurine transport via diffusion (extracellular to periplasm)
   Taurine [extracellular space] <=> Taurine [periplasm]
   Genes: BHNFPM_00649

75. Thiosulfate transport via diffusion (extracellular to periplasm)
   Thiosulfate [extracellular space] <=> Thiosulfate [periplasm]
   Genes: BHNFPM_00649

76. L-valine transport via diffusion (extracellular to periplasm)
   L-Valine [extracellular space] => L-Valine [periplasm]
   Genes: BHNFPM_00649

77. D-xylose transport via diffusion (extracellular to periplasm)
   D-Xylose [extracellular space] <=> D-Xylose [periplasm]

78. Zinc (Zn+2) transport via diffusion (extracellular to periplasm)
   Zinc [extracellular space] <=> Zinc [periplasm]
   Genes: BHNFPM_00649

Genes: BHNFPM_00649, BHNFPM_04457

Subsystem: Transport, Outer Membrane Porin